One subsystem of SRR9220588.asm1 (Gibbons-Lab/2021_microbiome_course_data), a genome-scale metabolic model of an organism or community that the file does not name: 5 reactions and 9 genes.
The model file names no subsystems; reactions are grouped by the subsystem or pathway that their identifiers have in BiGG, VMH, KEGG or MetaCyc, so a group may be only a fragment of its pathway.

reaction | equation | compartment | EC | gene rule | PMID
Aldehyde dehydrogenase  formaldehyde  NAD | Formaldehyde + H2O + NAD+ -> Formate + 2 H+ + NADH | cytosol | 1.2.1.46 | k141_261_51 or k141_271_5 or k141_52_82 | -
CYTBD2 | 2 H+ [cytosol] + Menaquinol 8 [cytosol] + 0.5 O2 [cytosol] -> H2O [cytosol] + 2 H+ [extracellular space] + Menaquinone 8 [cytosol] | several | - | k141_197_148 and k141_35_10 and k141_96_8 | -
Formyl coa hydrolase | Formyl-CoA(4-) + H2O -> CoA + Formate + H+ | cytosol | 3.1.2.10 | k141_217_9 | -
CMCBTFL | Carboxymycobactin T (R=8 carbon, final carbon is carboxyl group) [cytosol] + Iron (Fe3+) [extracellular space] -> Iron(III) chelated carboxymycobactin T (R=8 carbon, final carbon is carboxyl group) [cytosol] | several | - | k141_15_26 and k141_15_27 | -
CMCBTFU | Iron(III) chelated carboxymycobactin T (R=8 carbon, final carbon is carboxyl group) -> Carboxymycobactin T (R=8 carbon, final carbon is carboxyl group) + Iron (Fe3+) + H+ | cytosol | - | k141_15_26 and k141_15_27 | -

Genes: k141_261_51, k141_271_5, k141_52_82, k141_15_26, k141_15_27, k141_197_148, k141_35_10, k141_96_8, k141_217_9

Subsystem: Redox Metabolism